# Cardiolipin Biosynthesis CL(i-12:0/i-14:0/i-17:0/a-15:0) (SMP0051909, PW052817)

Organism: Homo sapiens
Category: Disease

## Summary
Cardiolipin (CL) is an important component of the inner mitochondrial membrane where it constitutes about 20% of the total lipid composition. It is essential for the optimal function of numerous enzymes that are involved in mitochondrial energy metabolism. (Wikipedia) Cardiolipin biosynthesis occurs mainly in the mitochondria, but there also exists an alternative synthesis route for CDP-diacylglycerol that takes place in the endoplasmic reticulum. This second route may supplement this pathway. All membrane-localized enzymes are coloured dark green in the image. First, dihydroxyacetone phosphate (or glycerone phosphate) from glycolysis is used by the cytosolic enzyme glycerol-3-phosphate dehydrogenase [NAD(+)] to synthesize sn-glycerol 3-phosphate. Second, the mitochondrial outer membrane enzyme glycerol-3-phosphate acyltransferase esterifies an acyl-group to the sn-1 position of sn-glycerol 3-phosphate to form 1-acyl-sn-glycerol 3-phosphate (lysophosphatidic acid or LPA). Third, the enzyme 1-acyl-sn-glycerol-3-phosphate acyltransferase converts LPA into phosphatidic acid (PA or 1,2-diacyl-sn-glycerol 3-phosphate) by esterifying an acyl-group to the sn-2 position of the glycerol backbone. PA is then transferred to the inner mitochondrial membrane to continue cardiolipin synthesis. Fourth, magnesium-dependent phosphatidate cytidylyltransferase catalyzes the conversion of PA into CDP-diacylglycerol. Fifth, CDP-diacylglycerol--glycerol-3-phosphate 3-phosphatidyltransferase synthesizes phosphatidylglycerophosphate (PGP). Sixth, phosphatidylglycerophosphatase and protein-tyrosine phosphatase dephosphorylates PGP to form phosphatidylglycerol (PG). Last, cardiolipin synthase catalyzes the synthesis of cardiolipin by transferring a phosphatidyl group from a second CDP-diacylglycerol to PG. It requires a divalent metal cation cofactor. Newly synthesized cardiolipins undergo remodeling, a process carried out by the enzyme tafazzin. A mutated tafazzin gene disrupts this post-synthetic remodeling and causes Barth syndrome (BTHS), an X-linked human disease (PMID: 16973164). BTHS patients seem to lack acyl specificity and consequently, many potential cardiolipin species can exist (PMID: 16226238).

## Proteins
Phosphatidate cytidylyltransferase 2 (CDS2, O95674); Cardiolipin synthase (CRLS1, Q9UJA2); CDP-diacylglycerol--glycerol-3-phosphate 3-phosphatidyltransferase, mitochondrial (PGS1, Q32NB8); Glycerol-3-phosphate acyltransferase 1, mitochondrial (GPAM, Q9HCL2); Glycerol-3-phosphate dehydrogenase [NAD(+)], cytoplasmic (GPD1, P21695); Phosphatidylglycerophosphatase and protein-tyrosine phosphatase 1 (PTPMT1, Q8WUK0); 1-acyl-sn-glycerol-3-phosphate acyltransferase epsilon (AGPAT5, Q9NUQ2)

## Metabolites
CDP-DG(i-12:0/i-14:0); CDP-DG(i-17:0/a-15:0); CL(i-12:0/i-14:0/i-17:0/a-15:0); Coenzyme A; Cytidine monophosphate; Cytidine triphosphate; Dihydroxyacetone phosphate; Glycerol 3-phosphate; Hydrogen Ion; Isododecanoyl-CoA; Isotetradecanoyl-CoA; LPA(i-12:0/0:0); NAD; NADH; PA(i-12:0/i-14:0); PG(i-12:0/i-14:0); PGP(i-12:0/i-14:0); Phosphate; Pyrophosphate; Water

## Steps
1. NADH + Dihydroxyacetone phosphate + Hydrogen Ion => NAD + Glycerol 3-phosphate; catalysed by Glycerol-3-phosphate dehydrogenase [NAD(+)], cytoplasmic (GPD1)
2. Isododecanoyl-CoA + Glycerol 3-phosphate => Coenzyme A + LPA(i-12:0/0:0); catalysed by Glycerol-3-phosphate acyltransferase 1, mitochondrial (GPAM)
3. LPA(i-12:0/0:0) + Isotetradecanoyl-CoA => Coenzyme A + PA(i-12:0/i-14:0); catalysed by 1-acyl-sn-glycerol-3-phosphate acyltransferase epsilon (AGPAT5)
4. PA(i-12:0/i-14:0) + Cytidine triphosphate => Pyrophosphate + CDP-DG(i-12:0/i-14:0); catalysed by Phosphatidate cytidylyltransferase 2 (CDS2); EC 2.7.7.41
5. Glycerol 3-phosphate + CDP-DG(i-12:0/i-14:0) => Cytidine monophosphate + PGP(i-12:0/i-14:0); catalysed by CDP-diacylglycerol--glycerol-3-phosphate 3-phosphatidyltransferase, mitochondrial (PGS1); EC 2.7.8.5
6. PGP(i-12:0/i-14:0) + Water => PG(i-12:0/i-14:0) + Phosphate; catalysed by Phosphatidylglycerophosphatase and protein-tyrosine phosphatase 1 (PTPMT1)
7. CDP-DG(i-17:0/a-15:0) + PG(i-12:0/i-14:0) => Cytidine monophosphate + CL(i-12:0/i-14:0/i-17:0/a-15:0); catalysed by Cardiolipin synthase (CRLS1)

## Linked pathways
Glycolysis via Dihydroxyacetone phosphate

## References
PMID 16678169, PMID 21173190, PMID 22409430, PMID 18238778, PMID 16460752, PMID 24549054, PMID 7772607, PMID 14702039, PMID 17974005